Peptidoglycan biosynthesis in Acinetobacter sp. N54.MGS-139
Subsystem of 1637509.0 (lanl/friendlyNets), a genome-scale metabolic model of Acinetobacter sp. N54.MGS-139. It holds 7 reactions and 5 genes.
The model file names no subsystems; reactions are grouped by the subsystem or pathway that their identifiers have in BiGG, VMH, KEGG or MetaCyc, so a group may be only a fragment of its pathway.

1. UDP-N-acetylmuramoyl-L-alanyl-D-glutamyl-L-lysine:alanyl-D-alanine (rxn03141_c0), EC 6.3.2.10
   Ala-Ala + UDP-N-acetylmuramoyl-L-alanyl-gamma-D-glutamyl-L-lysine + ATP -> ADP + Phosphate + H+ + UDPMurAc(oyl-L-Ala-D-gamma-Glu-L-Lys-D-Ala-D-Ala)  (cytosol)
   Genes: WP_017481736.1

2. UDPMurAc(oyl-L-Ala-D-gamma-Glu-L-Lys-D-Ala-D-Ala):undecaprenyl-phosphate phospho-N-acetylmuramoyl-pentapeptide-transferase (rxn03903_c0), EC 2.7.8.13
   Undecaprenylphosphate + UDPMurAc(oyl-L-Ala-D-gamma-Glu-L-Lys-D-Ala-D-Ala) <-> MurAc(oyl-L-Ala-D-gamma-Glu-L-Lys-D-Ala-D-Ala)-diphospho- undecaprenol + UMP  (cytosol)
   Genes: WP_002116751.1

3. UDP-N-acetylmuramoyl-L-alanyl-gamma-D-glutamyl-meso-2,6-diaminopimeloyl-D-alanyl-D-alanine:undecaprenyl-phosphate phospho-N-acetylmuramoyl-pentapeptide-transferase (rxn03904_c0), EC 2.7.8.13
   UDP-N-acetylmuramoyl-L-alanyl-D-glutamyl-6-carboxy-L-lysyl-D-alanyl- D-alanine + Undecaprenylphosphate <-> UMP + Undecaprenyl-diphospho-N-acetylmuramoyl-L-alanyl-D-glutamyl-meso-2-6-diaminopimeloyl-D-alanyl-D-alanine  (cytosol)
   Genes: WP_002116751.1

4. UDP-N-acetyl-D-glucosamine:undecaprenyl-diphospho-N-acetylmuramoyl-L-alanyl-gamma-D-glutamyl-meso-2,6-diaminopimeloyl-D-alanyl-D-alanine 4-beta-N-acetylglucosaminlytransferase (rxn03408_c0), EC 2.4.1.227
   UDP-N-acetylglucosamine + Undecaprenyl-diphospho-N-acetylmuramoyl-L-alanyl-D-glutamyl-meso-2-6-diaminopimeloyl-D-alanyl-D-alanine <-> Undecaprenyl-diphospho-N-acetylmuramoyl--N-acetylglucosamine-L-ala-D-glu-meso-2-6-diaminopimeloyl-D-ala-D-ala + UDP  (cytosol)
   Genes: WP_019767378.1

5. UDP-N-acetyl-D-glucosamine:N-acetyl-alpha-D-muramyl(oyl-L-Ala-gamma-D-Glu-L-Lys-D-Ala-D-Ala)-diphosphoundecaprenol 4-beta-N-acetylglucosaminlytransferase (rxn03933_c0), EC 2.4.1.227
   UDP-N-acetylglucosamine + MurAc(oyl-L-Ala-D-gamma-Glu-L-Lys-D-Ala-D-Ala)-diphospho- undecaprenol <-> UDP + Undecaprenyl-diphospho-N-acetylmuramoyl-(N-acetylglucosamine)-L-alanyl-gamma-D-glutamyl-L-lysyl-D-alanyl-D-alanine  (cytosol)
   Genes: WP_019767378.1

6. Undecaprenyl-diphospho-N-acetylmuramoyl-(N-acetylglucosamine)-L-alanyl-gamma-D-glutamyl-L-lysyl-D-alanyl-D-alanine:ammonia ligase (ADP-forming) (rxn03407_c0), EC 6.3.5.-
   Undecaprenyl-diphospho-N-acetylmuramoyl-(N-acetylglucosamine)-L-alanyl-gamma-D-glutamyl-L-lysyl-D-alanyl-D-alanine + ATP + NH3 -> Undecaprenyl-diphospho-N-acetylmuramoyl-(N-acetylglucosamine)-L-alanyl-D-isoglutaminyl-L-lysyl-D-alanyl-D-alanine + ADP + Phosphate + H+  (cytosol)
   Genes: WP_002052696.1

7. Undecaprenyl-diphosphate phosphohydrolase (rxn03901_c0), EC 3.6.1.27
   H2O + Bactoprenyl diphosphate -> Phosphate + 2 H+ + Undecaprenylphosphate  (cytosol)
   Genes: WP_016143164.1

Genes: WP_019767378.1, WP_002116751.1, WP_002052696.1, WP_017481736.1, WP_016143164.1